# Biosynthesis of secondary metabolites - Clavibacter capsici (part 1 of 2)
KEGG pathway ccap01110
Organism: Clavibacter capsici (Prokaryotes > Bacteria > Actinomycetota > Clavibacter)
The steps and any description are KEGG's general ones. This genome's genes are matched to them by orthology.
Class: Pathway map

[Valine/isoleucine biosynthesis, pyruvate => valine / 2-oxobutanoate => isoleucine (module M00019, complete in this genome)]
1) Pyruvate <=> (S)-2-Acetolactate. (S)-2-Acetolactate + CO2 <=> 2 Pyruvate (R00226, EC 2.2.1.6). Catalysed by acetolactate synthase I/II/III large subunit: AES38_05040; acetolactate synthase I/III small subunit: AES38_05045.
2) (S)-2-Acetolactate <=> 3-Hydroxy-3-methyl-2-oxobutanoic acid (R05071, EC 1.1.1.86). Catalysed by ketol-acid reductoisomerase: AES38_05050.
3) 3-Hydroxy-3-methyl-2-oxobutanoic acid <=> (R)-2,3-Dihydroxy-3-methylbutanoate. (R)-2,3-Dihydroxy-3-methylbutanoate + NADP+ <=> 3-Hydroxy-3-methyl-2-oxobutanoic acid + NADPH + H+ (R04440, EC 1.1.1.86). Catalysed by ketol-acid reductoisomerase: AES38_05050.
- Alternative to steps 2-3: (S)-2-Acetolactate => (R)-2,3-Dihydroxy-3-methylbutanoate. (R)-2,3-Dihydroxy-3-methylbutanoate + NADP+ <=> (S)-2-Acetolactate + NADPH + H+ (R04439, EC 1.1.1.86). Catalysed by ketol-acid reductoisomerase: AES38_05050.
4) (R)-2,3-Dihydroxy-3-methylbutanoate <=> 3-Methyl-2-oxobutanoic acid. (R)-2,3-Dihydroxy-3-methylbutanoate <=> 3-Methyl-2-oxobutanoic acid + H2O (R04441, EC 4.2.1.9). Catalysed by dihydroxy-acid dehydratase: AES38_05035.
5) 3-Methyl-2-oxobutanoic acid <=> L-Valine. L-Valine + 2-Oxoglutarate <=> 3-Methyl-2-oxobutanoic acid + L-Glutamate (R01214, EC 2.6.1.42). Catalysed by branched-chain amino acid aminotransferase: AES38_05095.
6) New starting compound: 2-Oxobutanoate <=> (S)-2-Aceto-2-hydroxybutanoate. Pyruvate + 2-Oxobutanoate <=> (S)-2-Aceto-2-hydroxybutanoate + CO2 (R08648, EC 2.2.1.6). Catalysed by acetolactate synthase I/II/III large subunit: AES38_05040; acetolactate synthase I/III small subunit: AES38_05045.
7) (S)-2-Aceto-2-hydroxybutanoate <=> (R)-3-Hydroxy-3-methyl-2-oxopentanoate (R05069, EC 1.1.1.86). Catalysed by ketol-acid reductoisomerase: AES38_05050.
8) (R)-3-Hydroxy-3-methyl-2-oxopentanoate <=> (R)-2,3-Dihydroxy-3-methylpentanoate. (R)-2,3-Dihydroxy-3-methylpentanoate + NADP+ <=> (R)-3-Hydroxy-3-methyl-2-oxopentanoate + NADPH + H+ (R05068, EC 1.1.1.86). Catalysed by ketol-acid reductoisomerase: AES38_05050.
9) (R)-2,3-Dihydroxy-3-methylpentanoate <=> (S)-3-Methyl-2-oxopentanoic acid. (R)-2,3-Dihydroxy-3-methylpentanoate <=> (S)-3-Methyl-2-oxopentanoic acid + H2O (R05070, EC 4.2.1.9). Catalysed by dihydroxy-acid dehydratase: AES38_05035.
10) (S)-3-Methyl-2-oxopentanoic acid <=> L-Isoleucine. L-Isoleucine + 2-Oxoglutarate <=> (S)-3-Methyl-2-oxopentanoic acid + L-Glutamate (R02199, EC 2.6.1.42). Catalysed by branched-chain amino acid aminotransferase: AES38_05095.

[Histidine biosynthesis, PRPP => histidine (module M00026, complete in this genome)]
1) 5-Phospho-alpha-D-ribose 1-diphosphate <=> 1-(5-Phospho-D-ribosyl)-ATP. 1-(5-Phospho-D-ribosyl)-ATP + Diphosphate <=> ATP + 5-Phospho-alpha-D-ribose 1-diphosphate (R01071, EC 2.4.2.17). Catalysed by ATP phosphoribosyltransferase: AES38_08575.
2) 1-(5-Phospho-D-ribosyl)-ATP <=> Phosphoribosyl-AMP. 1-(5-Phospho-D-ribosyl)-ATP + H2O <=> Phosphoribosyl-AMP + Diphosphate (R04035, EC 3.6.1.31). Catalysed by phosphoribosyl-ATP pyrophosphohydrolase: hisE (AES38_08580).
3) Phosphoribosyl-AMP <=> 5-(5-Phospho-D-ribosylaminoformimino)-1-(5-phosphoribosyl)-imidazole-4-carboxamide. Phosphoribosyl-AMP + H2O <=> 5-(5-Phospho-D-ribosylaminoformimino)-1-(5-phosphoribosyl)-imidazole-4-carboxamide (R04037, EC 3.5.4.19). Catalysed by phosphoribosyl-AMP cyclohydrolase: AES38_08565.
4) 5-(5-Phospho-D-ribosylaminoformimino)-1-(5-phosphoribosyl)-imidazole-4-carboxamide <=> N-(5'-Phospho-D-1'-ribulosylformimino)-5-amino-1-(5''-phospho-D-ribosyl)-4-imidazolecarboxamide (R04640, EC 5.3.1.16). Catalysed by phosphoribosyl isomerase A: AES38_09805.
5) N-(5'-Phospho-D-1'-ribulosylformimino)-5-amino-1-(5''-phospho-D-ribosyl)-4-imidazolecarboxamide <=> D-erythro-1-(Imidazol-4-yl)glycerol 3-phosphate. N-(5'-Phospho-D-1'-ribulosylformimino)-5-amino-1-(5''-phospho-D-ribosyl)-4-imidazolecarboxamide + L-Glutamine <=> D-erythro-1-(Imidazol-4-yl)glycerol 3-phosphate + 1-(5'-Phosphoribosyl)-5-amino-4-imidazolecarboxamide + L-Glutamate (R04558, EC 4.3.2.10). Catalysed by imidazole glycerol-phosphate synthase subunit HisF: AES38_08570; imidazole glycerol-phosphate synthase subunit HisH: AES38_09810.
6) D-erythro-1-(Imidazol-4-yl)glycerol 3-phosphate <=> 3-(Imidazol-4-yl)-2-oxopropyl phosphate. D-erythro-1-(Imidazol-4-yl)glycerol 3-phosphate <=> 3-(Imidazol-4-yl)-2-oxopropyl phosphate + H2O (R03457, EC 4.2.1.19). Catalysed by imidazoleglycerol-phosphate dehydratase: AES38_09815.
7) 3-(Imidazol-4-yl)-2-oxopropyl phosphate <=> L-Histidinol phosphate. L-Histidinol phosphate + 2-Oxoglutarate <=> 3-(Imidazol-4-yl)-2-oxopropyl phosphate + L-Glutamate (R03243, EC 2.6.1.9). Catalysed by histidinol-phosphate aminotransferase: AES38_07190, AES38_14365.
8) L-Histidinol phosphate <=> L-Histidinol. L-Histidinol phosphate + H2O <=> L-Histidinol + Orthophosphate (R03013, EC 3.1.3.15). Catalysed by histidinol-phosphatase: AES38_06200.
9) L-Histidinol <=> L-Histidinal. L-Histidinol + NAD+ <=> L-Histidinal + NADH + H+ (R03012, EC 1.1.1.23). Catalysed by histidinol dehydrogenase: AES38_08990.
10) L-Histidinal <=> L-Histidine. L-Histidinal + H2O + NAD+ <=> L-Histidine + NADH + H+ (R01163, EC 1.1.1.23). Catalysed by histidinol dehydrogenase: AES38_08990.

[C5 isoprenoid biosynthesis, non-mevalonate pathway (module M00096, complete in this genome)]
1) D-Glyceraldehyde 3-phosphate + Pyruvate <=> 1-Deoxy-D-xylulose 5-phosphate. Pyruvate + D-Glyceraldehyde 3-phosphate <=> 1-Deoxy-D-xylulose 5-phosphate + CO2 (R05636, EC 2.2.1.7). Catalysed by 1-deoxy-D-xylulose-5-phosphate synthase: AES38_08000.
2) 1-Deoxy-D-xylulose 5-phosphate <=> 2-C-Methyl-D-erythritol 4-phosphate. 2-C-Methyl-D-erythritol 4-phosphate + NADP+ <=> 1-Deoxy-D-xylulose 5-phosphate + NADPH + H+ (R05688, EC 1.1.1.267). Catalysed by 1-deoxy-D-xylulose-5-phosphate reductoisomerase: AES38_10550.
3) 2-C-Methyl-D-erythritol 4-phosphate <=> 4-(Cytidine 5'-diphospho)-2-C-methyl-D-erythritol. 2-C-Methyl-D-erythritol 4-phosphate + CTP <=> 4-(Cytidine 5'-diphospho)-2-C-methyl-D-erythritol + Diphosphate (R05633, EC 2.7.7.60). Catalysed by 2-C-methyl-D-erythritol 4-phosphate cytidylyltransferase / 2-C-methyl-D-erythritol 2,4-cyclodiphosphate synthase: AES38_12000.
4) 4-(Cytidine 5'-diphospho)-2-C-methyl-D-erythritol <=> 2-Phospho-4-(cytidine 5'-diphospho)-2-C-methyl-D-erythritol. 4-(Cytidine 5'-diphospho)-2-C-methyl-D-erythritol + ATP <=> 2-Phospho-4-(cytidine 5'-diphospho)-2-C-methyl-D-erythritol + ADP (R05634, EC 2.7.1.148). Catalysed by 4-diphosphocytidyl-2-C-methyl-D-erythritol kinase: AES38_11470.
5) 2-Phospho-4-(cytidine 5'-diphospho)-2-C-methyl-D-erythritol <=> 2-C-Methyl-D-erythritol 2,4-cyclodiphosphate. 2-Phospho-4-(cytidine 5'-diphospho)-2-C-methyl-D-erythritol <=> 2-C-Methyl-D-erythritol 2,4-cyclodiphosphate + CMP (R05637, EC 4.6.1.12). Catalysed by 2-C-methyl-D-erythritol 4-phosphate cytidylyltransferase / 2-C-methyl-D-erythritol 2,4-cyclodiphosphate synthase: AES38_12000.
6) 2-C-Methyl-D-erythritol 2,4-cyclodiphosphate <=> 1-Hydroxy-2-methyl-2-butenyl 4-diphosphate. 2-C-Methyl-D-erythritol 2,4-cyclodiphosphate + 2 Reduced ferredoxin <=> 1-Hydroxy-2-methyl-2-butenyl 4-diphosphate + H2O + 2 Oxidized ferredoxin (R08689, EC 1.17.7.1). Catalysed by (E)-4-hydroxy-3-methylbut-2-enyl-diphosphate synthase: AES38_10530. Alternatively: 1-Hydroxy-2-methyl-2-butenyl 4-diphosphate + H2O + Oxidized flavodoxin <=> 2-C-Methyl-D-erythritol 2,4-cyclodiphosphate + Reduced flavodoxin (R10859, EC 1.17.7.3). Catalysed by (E)-4-hydroxy-3-methylbut-2-enyl-diphosphate synthase: AES38_10530.
7) 1-Hydroxy-2-methyl-2-butenyl 4-diphosphate <=> Isopentenyl diphosphate. 1-Hydroxy-2-methyl-2-butenyl 4-diphosphate + 2 Reduced ferredoxin + 2 H+ <=> Isopentenyl diphosphate + 2 Oxidized ferredoxin + H2O (R05884, EC 1.17.7.4). Catalysed by 4-hydroxy-3-methylbut-2-en-1-yl diphosphate reductase: AES38_10855.
8) Isopentenyl diphosphate <=> Dimethylallyl diphosphate (R01123, EC 5.3.3.2). Catalysed by isopentenyl-diphosphate Delta-isomerase: AES38_14020.

[Threonine biosynthesis, aspartate => homoserine => threonine (module M00018, complete in this genome)]
1) L-Aspartate <=> 4-Phospho-L-aspartate. ATP + L-Aspartate <=> ADP + 4-Phospho-L-aspartate (R00480, EC 2.7.2.4). Catalysed by aspartate kinase: AES38_04060.
2) 4-Phospho-L-aspartate <=> L-Aspartate 4-semialdehyde. L-Aspartate 4-semialdehyde + Orthophosphate + NADP+ <=> 4-Phospho-L-aspartate + NADPH + H+ (R02291, EC 1.2.1.11). Catalysed by aspartate-semialdehyde dehydrogenase: AES38_04065.
3) L-Aspartate 4-semialdehyde <=> L-Homoserine. L-Homoserine + NAD+ <=> L-Aspartate 4-semialdehyde + NADH + H+ (R01773, EC 1.1.1.3). Catalysed by homoserine dehydrogenase: AES38_05355. Alternatively: L-Homoserine + NADP+ <=> L-Aspartate 4-semialdehyde + NADPH + H+ (R01775, EC 1.1.1.3). Catalysed by homoserine dehydrogenase: AES38_05355.
4) L-Homoserine <=> O-Phospho-L-homoserine. ATP + L-Homoserine <=> ADP + O-Phospho-L-homoserine (R01771, EC 2.7.1.39). Catalysed by homoserine kinase: AES38_05365.
5) O-Phospho-L-homoserine <=> L-Threonine. O-Phospho-L-homoserine + H2O <=> L-Threonine + Orthophosphate (R01466, EC 4.2.3.1). Catalysed by threonine synthase: AES38_05360.

[Ornithine-ammonia cycle (module M00978, complete in this genome)]
1) Ammonia <=> L-Glutamine. ATP + L-Glutamate + Ammonia <=> ADP + Orthophosphate + L-Glutamine (R00253, EC 6.3.1.2). Catalysed by glutamine synthetase: AES38_07870, AES38_07880.
2) L-Glutamine <=> Carbamoyl phosphate. 2 ATP + L-Glutamine + HCO3- + H2O <=> 2 ADP + Orthophosphate + L-Glutamate + Carbamoyl phosphate (R00575, EC 6.3.5.5). Catalysed by carbamoyl-phosphate synthase large subunit: carB (AES38_08635); carbamoyl-phosphate synthase small subunit: AES38_08640.
3) Carbamoyl phosphate <=> L-Citrulline. Carbamoyl phosphate + L-Ornithine <=> Orthophosphate + L-Citrulline (R01398, EC 2.1.3.3). Catalysed by ornithine carbamoyltransferase: AES38_09720.
4) L-Citrulline <=> N-(L-Arginino)succinate. ATP + L-Citrulline + L-Aspartate <=> AMP + Diphosphate + N-(L-Arginino)succinate (R01954, EC 6.3.4.5). Catalysed by argininosuccinate synthase: AES38_09715.
5) N-(L-Arginino)succinate <=> L-Arginine. N-(L-Arginino)succinate <=> Fumarate + L-Arginine (R01086, EC 4.3.2.1). Catalysed by argininosuccinate lyase: AES38_09710.
6) L-Arginine <=> CO2 + Ammonia. L-Arginine + 2 H2O <=> L-Ornithine + CO2 + 2 Ammonia (R13308, EC 3.5.3.27). Catalysed by arginine dihydrolase: AES38_02625.

[Pantothenate biosynthesis, valine/L-aspartate => pantothenate (module M00119, complete in this genome)]
1) L-Valine <=> 3-Methyl-2-oxobutanoic acid. Reaction R01214 (AES38_05095), as in step 5 of module M00019.
2) 3-Methyl-2-oxobutanoic acid <=> 2-Dehydropantoate. 5,10-Methylenetetrahydrofolate + 3-Methyl-2-oxobutanoic acid + H2O <=> Tetrahydrofolate + 2-Dehydropantoate (R01226, EC 2.1.2.11). Catalysed by 3-methyl-2-oxobutanoate hydroxymethyltransferase: AES38_07865.
3) 2-Dehydropantoate <=> (R)-Pantoate. (R)-Pantoate + NADP+ <=> 2-Dehydropantoate + NADPH + H+ (R02472, EC 1.1.1.169). Catalysed by 2-dehydropantoate 2-reductase: AES38_10480.
4) New starting compound: L-Aspartate <=> beta-Alanine. L-Aspartate <=> beta-Alanine + CO2 (R00489, EC 4.1.1.11). Catalysed by aspartate 1-decarboxylase: AES38_02145.
5) (R)-Pantoate + beta-Alanine <=> Pantothenate. ATP + (R)-Pantoate + beta-Alanine <=> AMP + Diphosphate + Pantothenate (R02473, EC 6.3.2.1). Catalysed by pantoate--beta-alanine ligase: AES38_03825.

[Leucine biosynthesis, 2-oxoisovalerate => 2-oxoisocaproate (module M00432, complete in this genome)]
1) 3-Methyl-2-oxobutanoic acid + Acetyl-CoA <=> alpha-Isopropylmalate. alpha-Isopropylmalate + CoA <=> Acetyl-CoA + 3-Methyl-2-oxobutanoic acid + H2O (R01213, EC 2.3.3.13). Catalysed by 2-isopropylmalate synthase: AES38_07510.
2) alpha-Isopropylmalate <=> (2R,3S)-3-Isopropylmalate. alpha-Isopropylmalate <=> 2-Isopropylmaleate + H2O (R03968, EC 4.2.1.33). Catalysed by 3-isopropylmalate/(R)-2-methylmalate dehydratase large subunit: AES38_06325; 3-isopropylmalate/(R)-2-methylmalate dehydratase small subunit: AES38_06330. Then: (2R,3S)-3-Isopropylmalate <=> 2-Isopropylmaleate + H2O (R04001, EC 4.2.1.33). Catalysed by 3-isopropylmalate/(R)-2-methylmalate dehydratase large subunit: AES38_06325; 3-isopropylmalate/(R)-2-methylmalate dehydratase small subunit: AES38_06330.
3) (2R,3S)-3-Isopropylmalate => 4-Methyl-2-oxopentanoate. (2R,3S)-3-Isopropylmalate + NAD+ <=> (2S)-2-Isopropyl-3-oxosuccinate + NADH + H+ (R04426, EC 1.1.1.85). Catalysed by 3-isopropylmalate dehydrogenase: AES38_05090. Then: 4-Methyl-2-oxopentanoate + CO2 <=> (2S)-2-Isopropyl-3-oxosuccinate (R01652). Non-enzymatic.

[dTDP-L-Rha biosynthesis, Glc-1P => dTDP-L-Rha (module M00793, complete in this genome)]
1) D-Glucose 1-phosphate <=> dTDP-glucose. dTTP + D-Glucose 1-phosphate <=> Diphosphate + dTDP-glucose (R02328, EC 2.7.7.24). Catalysed by glucose-1-phosphate thymidylyltransferase: AES38_04610.
2) dTDP-glucose <=> dTDP-4-oxo-6-deoxy-D-glucose. dTDP-glucose <=> dTDP-4-oxo-6-deoxy-D-glucose + H2O (R06513, EC 4.2.1.46). Catalysed by dTDP-glucose 4,6-dehydratase: AES38_04595.
3) dTDP-4-oxo-6-deoxy-D-glucose <=> dTDP-4-dehydro-beta-L-rhamnose (R06514, EC 5.1.3.13). Catalysed by dTDP-4-dehydrorhamnose 3,5-epimerase: AES38_04605.
4) dTDP-4-dehydro-beta-L-rhamnose <=> dTDP-L-rhamnose. dTDP-L-rhamnose + NADP+ <=> dTDP-4-dehydro-beta-L-rhamnose + NADPH + H+ (R02777, EC 1.1.1.133). Catalysed by dTDP-4-dehydrorhamnose reductase: AES38_04590.

[C10-C20 isoprenoid biosynthesis, bacteria (module M00364, complete in this genome)]
1) Dimethylallyl diphosphate + Isopentenyl diphosphate <=> Geranyl diphosphate. Dimethylallyl diphosphate + Isopentenyl diphosphate <=> Diphosphate + Geranyl diphosphate (R01658, EC 2.5.1.1). Catalysed by geranylgeranyl diphosphate synthase, type I: AES38_09100; geranylgeranyl diphosphate synthase, type II: AES38_14015.
2) Geranyl diphosphate + Isopentenyl diphosphate <=> trans,trans-Farnesyl diphosphate. Geranyl diphosphate + Isopentenyl diphosphate <=> Diphosphate + trans,trans-Farnesyl diphosphate (R02003, EC 2.5.1.10). Catalysed by geranylgeranyl diphosphate synthase, type I: AES38_09100; geranylgeranyl diphosphate synthase, type II: AES38_14015.
3) trans,trans-Farnesyl diphosphate + Isopentenyl diphosphate <=> Geranylgeranyl diphosphate. trans,trans-Farnesyl diphosphate + Isopentenyl diphosphate <=> Diphosphate + Geranylgeranyl diphosphate (R02061, EC 2.5.1.29). Catalysed by geranylgeranyl diphosphate synthase, type I: AES38_09100; geranylgeranyl diphosphate synthase, type II: AES38_14015.

[Cysteine biosynthesis, serine => cysteine (module M00021, complete in this genome)]
1) L-Serine <=> O-Acetyl-L-serine. L-Serine + Acetyl-CoA <=> O-Acetyl-L-serine + CoA (R00586, EC 2.3.1.30). Catalysed by serine O-acetyltransferase: AES38_02775.
2) O-Acetyl-L-serine + Hydrogen sulfide <=> L-Cysteine. O-Acetyl-L-serine + Hydrogen sulfide <=> L-Cysteine + Acetate (R00897, EC 2.5.1.47). Catalysed by cysteine synthase: AES38_02770.

[Heme biosynthesis, plants and bacteria, glutamate => heme (module M00121, partly present)]
1) L-Glutamate <=> L-Glutamyl-tRNA(Glu). tRNA(Glu) + L-Glutamate + ATP <=> L-Glutamyl-tRNA(Glu) + Diphosphate + AMP (R05578, EC 6.1.1.17). Catalysed by glutamyl-tRNA synthetase: AES38_05120.
2) L-Glutamyl-tRNA(Glu) <=> (S)-4-Amino-5-oxopentanoate. L-Glutamyl-tRNA(Glu) + NADPH + H+ <=> (S)-4-Amino-5-oxopentanoate + tRNA(Glu) + NADP+ (R04109, EC 1.2.1.70). Catalysed by glutamyl-tRNA reductase: AES38_02380.
3) (S)-4-Amino-5-oxopentanoate <=> 5-Aminolevulinate. 5-Aminolevulinate <=> (S)-4-Amino-5-oxopentanoate (R02272, EC 5.4.3.8). Catalysed by glutamate-1-semialdehyde 2,1-aminomutase: AES38_02445.
4) 5-Aminolevulinate <=> Porphobilinogen. 2 5-Aminolevulinate <=> Porphobilinogen + 2 H2O (R00036, EC 4.2.1.24). Catalysed by porphobilinogen synthase: AES38_02440.
5) Porphobilinogen <=> Hydroxymethylbilane. 4 Porphobilinogen + H2O <=> Hydroxymethylbilane + 4 Ammonia (R00084, EC 2.5.1.61). Catalysed by hydroxymethylbilane synthase: AES38_02430.
6) Hydroxymethylbilane <=> Uroporphyrinogen III. Hydroxymethylbilane <=> Uroporphyrinogen III + H2O (R03165, EC 4.2.1.75). Catalysed by uroporphyrinogen-III synthase: AES38_02435, AES38_05710.
7) Uroporphyrinogen III <=> Coproporphyrinogen III. Uroporphyrinogen III <=> Coproporphyrinogen III + 4 CO2 (R03197, EC 4.1.1.37). Catalysed by uroporphyrinogen decarboxylase: AES38_02385.
8) Coproporphyrinogen III <=> Protoporphyrinogen IX. Reaction R03220 or R06895. No gene is listed for this step.
9) Protoporphyrinogen IX <=> Protoporphyrin. Protoporphyrinogen IX + 3 Oxygen <=> Protoporphyrin + 3 Hydrogen peroxide (R03222, EC 1.3.3.4). Catalysed by protoporphyrinogen/coproporphyrinogen III oxidase: AES38_02390.
10) Protoporphyrin <=> Heme. Protoporphyrin + Fe2+ <=> Heme + 2 H+ (R00310, EC 4.98.1.1). Catalysed by protoporphyrin/coproporphyrin ferrochelatase: AES38_02425.

[Riboflavin biosynthesis, plants and bacteria, GTP => riboflavin/FMN/FAD (module M00125, partly present)]
1) GTP <=> 2,5-Diamino-6-(5-phospho-D-ribosylamino)pyrimidin-4(3H)-one. GTP + 4 H2O <=> Formate + 2,5-Diamino-6-(5-phospho-D-ribosylamino)pyrimidin-4(3H)-one + 2 Orthophosphate (R00425, EC 3.5.4.25). Catalysed by 3,4-dihydroxy 2-butanone 4-phosphate synthase / GTP cyclohydrolase II: AES38_04340.
2) 2,5-Diamino-6-(5-phospho-D-ribosylamino)pyrimidin-4(3H)-one <=> 5-Amino-6-(5'-phosphoribosylamino)uracil. 2,5-Diamino-6-(5-phospho-D-ribosylamino)pyrimidin-4(3H)-one + H2O <=> 5-Amino-6-(5'-phosphoribosylamino)uracil + Ammonia (R03459, EC 3.5.4.26). Catalysed by diaminohydroxyphosphoribosylaminopyrimidine deaminase / 5-amino-6-(5-phosphoribosylamino)uracil reductase: AES38_04350.
3) 5-Amino-6-(5'-phosphoribosylamino)uracil <=> 5-Amino-6-(5'-phospho-D-ribitylamino)uracil. 5-Amino-6-(5'-phospho-D-ribitylamino)uracil + NADP+ <=> 5-Amino-6-(5'-phosphoribosylamino)uracil + NADPH + H+ (R03458, EC 1.1.1.193). Catalysed by diaminohydroxyphosphoribosylaminopyrimidine deaminase / 5-amino-6-(5-phosphoribosylamino)uracil reductase: AES38_04350.
4) 5-Amino-6-(5'-phospho-D-ribitylamino)uracil <=> 5-Amino-6-(1-D-ribitylamino)uracil. Reaction R07280. No gene is listed for this step.
5) New starting compound: D-Ribulose 5-phosphate <=> L-3,4-Dihydroxybutan-2-one 4-phosphate. D-Ribulose 5-phosphate <=> L-3,4-Dihydroxybutan-2-one 4-phosphate + Formate (R07281, EC 4.1.99.12). Catalysed by 3,4-dihydroxy 2-butanone 4-phosphate synthase / GTP cyclohydrolase II: AES38_04340.
6) 5-Amino-6-(1-D-ribitylamino)uracil + L-3,4-Dihydroxybutan-2-one 4-phosphate <=> 6,7-Dimethyl-8-(D-ribityl)lumazine. 5-Amino-6-(1-D-ribitylamino)uracil + L-3,4-Dihydroxybutan-2-one 4-phosphate <=> 6,7-Dimethyl-8-(D-ribityl)lumazine + 2 H2O + Orthophosphate (R04457, EC 2.5.1.78). Catalysed by 6,7-dimethyl-8-ribityllumazine synthase: AES38_04335.
7) 6,7-Dimethyl-8-(D-ribityl)lumazine <=> Riboflavin. 2 6,7-Dimethyl-8-(D-ribityl)lumazine <=> Riboflavin + 5-Amino-6-(1-D-ribitylamino)uracil (R00066, EC 2.5.1.9). Catalysed by riboflavin synthase: AES38_04345.
8) Riboflavin <=> FMN. ATP + Riboflavin <=> ADP + FMN (R00549, EC 2.7.1.26). Catalysed by riboflavin kinase / FMN adenylyltransferase: AES38_10460.
9) FMN <=> FAD. ATP + FMN <=> Diphosphate + FAD (R00161, EC 2.7.7.2). Catalysed by riboflavin kinase / FMN adenylyltransferase: AES38_10460.

[Lysine biosynthesis, DAP aminotransferase pathway, aspartate => lysine (module M00527, partly present)]
1) L-Aspartate <=> 4-Phospho-L-aspartate. Reaction R00480 (AES38_04060), as in step 1 of module M00018.
2) 4-Phospho-L-aspartate <=> L-Aspartate 4-semialdehyde. Reaction R02291 (AES38_04065), as in step 2 of module M00018.
3) L-Aspartate 4-semialdehyde <=> (2S,4S)-4-Hydroxy-2,3,4,5-tetrahydrodipicolinate. L-Aspartate 4-semialdehyde + Pyruvate <=> (2S,4S)-4-Hydroxy-2,3,4,5-tetrahydrodipicolinate + H2O (R10147, EC 4.3.3.7). Catalysed by 4-hydroxy-tetrahydrodipicolinate synthase: AES38_09910.
4) (2S,4S)-4-Hydroxy-2,3,4,5-tetrahydrodipicolinate <=> 2,3,4,5-Tetrahydrodipicolinate. 2,3,4,5-Tetrahydrodipicolinate + NAD+ + H2O <=> (2S,4S)-4-Hydroxy-2,3,4,5-tetrahydrodipicolinate + NADH + H+ (R04198, EC 1.17.1.8). Catalysed by 4-hydroxy-tetrahydrodipicolinate reductase: AES38_09930. Alternatively: 2,3,4,5-Tetrahydrodipicolinate + NADP+ + H2O <=> (2S,4S)-4-Hydroxy-2,3,4,5-tetrahydrodipicolinate + NADPH + H+ (R04199, EC 1.17.1.8). Catalysed by 4-hydroxy-tetrahydrodipicolinate reductase: AES38_09930.
5) 2,3,4,5-Tetrahydrodipicolinate <=> LL-2,6-Diaminoheptanedioate. Reaction R07613. No gene is listed for this step.
6) LL-2,6-Diaminoheptanedioate <=> meso-2,6-Diaminoheptanedioate (R02735, EC 5.1.1.7). Catalysed by diaminopimelate epimerase: AES38_09840.
7) meso-2,6-Diaminoheptanedioate <=> L-Lysine. meso-2,6-Diaminoheptanedioate <=> L-Lysine + CO2 (R00451, EC 4.1.1.20). Catalysed by diaminopimelate decarboxylase: AES38_05350.

[Menaquinone biosynthesis, chorismate (+ polyprenyl-PP) => menaquinol (module M00116, partly present)]
1) Chorismate <=> Isochorismate (R01717, EC 5.4.4.2). Catalysed by menaquinone-specific isochorismate synthase: AES38_13645.
2) Isochorismate <=> 2-Succinyl-5-enolpyruvyl-6-hydroxy-3-cyclohexene-1-carboxylate. Isochorismate + 2-Oxoglutarate <=> 2-Succinyl-5-enolpyruvyl-6-hydroxy-3-cyclohexene-1-carboxylate + CO2 (R08165, EC 2.2.1.9). Catalysed by 2-succinyl-5-enolpyruvyl-6-hydroxy-3-cyclohexene-1-carboxylate synthase: AES38_13655.
3) 2-Succinyl-5-enolpyruvyl-6-hydroxy-3-cyclohexene-1-carboxylate <=> (1R,6R)-6-Hydroxy-2-succinylcyclohexa-2,4-diene-1-carboxylate. Reaction R08166. No gene is listed for this step.
4) (1R,6R)-6-Hydroxy-2-succinylcyclohexa-2,4-diene-1-carboxylate <=> 2-Succinylbenzoate. 2-Succinylbenzoate + H2O <=> (1R,6R)-6-Hydroxy-2-succinylcyclohexa-2,4-diene-1-carboxylate (R04031, EC 4.2.1.113). Catalysed by o-succinylbenzoate synthase: AES38_02340.
5) 2-Succinylbenzoate <=> 2-Succinylbenzoyl-CoA. ATP + 2-Succinylbenzoate + CoA <=> AMP + Diphosphate + 2-Succinylbenzoyl-CoA (R04030, EC 6.2.1.26). Catalysed by o-succinylbenzoate---CoA ligase: AES38_02350.
6) 2-Succinylbenzoyl-CoA <=> 1,4-Dihydroxy-2-naphthoyl-CoA. 2-Succinylbenzoyl-CoA <=> 1,4-Dihydroxy-2-naphthoyl-CoA + H2O (R07263, EC 4.1.3.36). Catalysed by naphthoate synthase: AES38_02345.
7) 1,4-Dihydroxy-2-naphthoyl-CoA <=> 1,4-Dihydroxy-2-naphthoate. Reaction R07262. No gene is listed for this step.
8) 1,4-Dihydroxy-2-naphthoate + all-trans-Polyprenyl diphosphate <=> Demethylmenaquinol. all-trans-Polyprenyl diphosphate + 1,4-Dihydroxy-2-naphthoate <=> Demethylmenaquinol + Diphosphate + CO2 (R10757, EC 2.5.1.74). Catalysed by 1,4-dihydroxy-2-naphthoate polyprenyltransferase: AES38_13675.
9) Demethylmenaquinol <=> Menaquinol. Demethylmenaquinol + S-Adenosyl-L-methionine <=> Menaquinol + S-Adenosyl-L-homocysteine (R09736, EC 2.1.1.163). Catalysed by demethylmenaquinone methyltransferase / 2-methoxy-6-polyprenyl-1,4-benzoquinol methylase: AES38_13640.

[Shikimate pathway, phosphoenolpyruvate + erythrose-4P => chorismate (module M00022, partly present)]
1) Phosphoenolpyruvate + D-Erythrose 4-phosphate <=> 2-Dehydro-3-deoxy-D-arabino-heptonate 7-phosphate. Phosphoenolpyruvate + D-Erythrose 4-phosphate + H2O <=> 2-Dehydro-3-deoxy-D-arabino-heptonate 7-phosphate + Orthophosphate (R01826, EC 2.5.1.54). Catalysed by 3-deoxy-7-phosphoheptulonate synthase: AES38_09120.
2) 2-Dehydro-3-deoxy-D-arabino-heptonate 7-phosphate <=> 3-Dehydroquinate. 2-Dehydro-3-deoxy-D-arabino-heptonate 7-phosphate <=> 3-Dehydroquinate + Orthophosphate (R03083, EC 4.2.3.4). Catalysed by 3-dehydroquinate synthase: AES38_08705.
3) 3-Dehydroquinate <=> 3-Dehydroshikimate. 3-Dehydroquinate <=> 3-Dehydroshikimate + H2O (R03084, EC 4.2.1.10). Catalysed by 3-dehydroquinate dehydratase II: AES38_08695.
4) 3-Dehydroshikimate <=> Shikimate. Reaction R02413. No gene is listed for this step.
5) Shikimate <=> Shikimate 3-phosphate. ATP + Shikimate <=> ADP + Shikimate 3-phosphate (R02412, EC 2.7.1.71). Catalysed by shikimate kinase: AES38_08710.
6) Shikimate 3-phosphate <=> 5-O-(1-Carboxyvinyl)-3-phosphoshikimate. Phosphoenolpyruvate + Shikimate 3-phosphate <=> Orthophosphate + 5-O-(1-Carboxyvinyl)-3-phosphoshikimate (R03460, EC 2.5.1.19). Catalysed by 3-phosphoshikimate 1-carboxyvinyltransferase: AES38_06210.
7) 5-O-(1-Carboxyvinyl)-3-phosphoshikimate <=> Chorismate. 5-O-(1-Carboxyvinyl)-3-phosphoshikimate <=> Chorismate + Orthophosphate (R01714, EC 4.2.3.5). Catalysed by chorismate synthase: AES38_08715.

[Tryptophan biosynthesis, chorismate => tryptophan (module M00023, partly present)]
1) Chorismate <=> Anthranilate. Chorismate + Ammonia <=> Anthranilate + Pyruvate + H2O (R00985, EC 4.1.3.27). Catalysed by anthranilate synthase component I: AES38_08560. Alternatively: Chorismate + L-Glutamine <=> Anthranilate + Pyruvate + L-Glutamate (R00986, EC 4.1.3.27). Catalysed by anthranilate synthase component I: AES38_08560.
2) Anthranilate <=> N-(5-Phospho-D-ribosyl)anthranilate. N-(5-Phospho-D-ribosyl)anthranilate + Diphosphate <=> Anthranilate + 5-Phospho-alpha-D-ribose 1-diphosphate (R01073, EC 2.4.2.18). Catalysed by anthranilate phosphoribosyltransferase: AES38_08910.
3) N-(5-Phospho-D-ribosyl)anthranilate <=> 1-(2-Carboxyphenylamino)-1-deoxy-D-ribulose 5-phosphate (R03509, EC 5.3.1.24). Catalysed by phosphoribosyl isomerase A: AES38_09805.
4) 1-(2-Carboxyphenylamino)-1-deoxy-D-ribulose 5-phosphate <=> Indoleglycerol phosphate. 1-(2-Carboxyphenylamino)-1-deoxy-D-ribulose 5-phosphate <=> Indoleglycerol phosphate + CO2 + H2O (R03508, EC 4.1.1.48). Catalysed by indole-3-glycerol phosphate synthase: AES38_08545.
5) Indoleglycerol phosphate <=> L-Tryptophan. L-Serine + Indoleglycerol phosphate <=> L-Tryptophan + D-Glyceraldehyde 3-phosphate + H2O (R02722, EC 4.2.1.20). Catalysed by tryptophan synthase alpha chain: AES38_08535; tryptophan synthase beta chain: AES38_08540.

[Trehalose biosynthesis, D-glucose-1P => trehalose (module M00565, partly present)]
1) D-Glucose 1-phosphate <=> ADP-glucose. ATP + D-Glucose 1-phosphate <=> Diphosphate + ADP-glucose (R00948, EC 2.7.7.27). Catalysed by glucose-1-phosphate adenylyltransferase: AES38_08315.
2) ADP-glucose <=> Amylose. Reaction R02421. No gene is listed for this step.
3) Amylose <=> Starch (R02110, EC 2.4.1.18). Catalysed by 1,4-alpha-glucan branching enzyme: AES38_06600.
4) Starch <=> Maltodextrin. Starch + n H2O <=> (n+1) Maltodextrin (R11261, EC 3.2.1.68). Catalysed by isoamylase: AES38_03285, AES38_06780.
5) Maltodextrin <=> 1-alpha-D-[(1->4)-alpha-D-Glucosyl](n-1)-alpha-D-glucopyranoside (R01824, EC 5.4.99.15). Catalysed by (1->4)-alpha-D-glucan 1-alpha-D-glucosylmutase: AES38_06775.
6) 1-alpha-D-[(1->4)-alpha-D-Glucosyl](n-1)-alpha-D-glucopyranoside <=> alpha,alpha-Trehalose. 1-alpha-D-[(1->4)-alpha-D-Glucosyl](n-1)-alpha-D-glucopyranoside + H2O <=> alpha,alpha-Trehalose + Maltodextrin (R11256, EC 3.2.1.141). Catalysed by maltooligosyltrehalose trehalohydrolase: AES38_06770.

[Phenylalanine biosynthesis, chorismate => phenylpyruvate => phenylalanine (module M00024, partly present)]
1) Chorismate <=> Prephenate (R01715, EC 5.4.99.5). Catalysed by chorismate mutase: AES38_03020; chorismate mutase: AES38_00965.
2) Prephenate <=> Phenylpyruvate. Prephenate <=> Phenylpyruvate + H2O + CO2 (R01373, EC 4.2.1.51). Catalysed by prephenate dehydratase: AES38_02030.
3) Phenylpyruvate <=> L-Phenylalanine. L-Phenylalanine + 2-Oxoglutarate <=> Phenylpyruvate + L-Glutamate (R00694, EC 2.6.1.1, 2.6.1.9). Catalysed by aspartate aminotransferase: AES38_13530; histidinol-phosphate aminotransferase: AES38_07190, AES38_14365.

[Further reactions]
- OPC8-CoA <=> trans-2-Enoyl-OPC8-CoA. OPC8-CoA + FAD <=> trans-2-Enoyl-OPC8-CoA + FADH2 (R07888, EC 1.3.3.6). Catalysed by acyl-CoA oxidase: AES38_03605.
- 3-Oxo-OPC8-CoA <=> OPC6-CoA. OPC6-CoA + Acetyl-CoA <=> CoA + 3-Oxo-OPC8-CoA (R07891, EC 2.3.1.16). Catalysed by acetyl-CoA acyltransferase: AES38_08010.
- OPC6-CoA <=> trans-2-Enoyl-OPC6-CoA. OPC6-CoA + FAD <=> trans-2-Enoyl-OPC6-CoA + FADH2 (R07892, EC 1.3.3.6). Catalysed by acyl-CoA oxidase: AES38_03605.
- 3-Oxo-OPC6-CoA <=> OPC4-CoA. OPC4-CoA + Acetyl-CoA <=> CoA + 3-Oxo-OPC6-CoA (R07895, EC 2.3.1.16). Catalysed by acetyl-CoA acyltransferase: AES38_08010.
- OPC4-CoA <=> trans-2-Enoyl-OPC4-CoA. OPC4-CoA + FAD <=> trans-2-Enoyl-OPC4-CoA + FADH2 (R07896, EC 1.3.3.6). Catalysed by acyl-CoA oxidase: AES38_03605.
- 3-Oxo-OPC4-CoA <=> (+)-7-Isojasmonic acid CoA. (+)-7-Isojasmonic acid CoA + Acetyl-CoA <=> CoA + 3-Oxo-OPC4-CoA (R07899, EC 2.3.1.16). Catalysed by acetyl-CoA acyltransferase: AES38_08010.
- Acetyl-CoA <=> Acetoacetyl-CoA. 2 Acetyl-CoA <=> CoA + Acetoacetyl-CoA (R00238, EC 2.3.1.16). Catalysed by acetyl-CoA acyltransferase: AES38_08010.
- 2-Phosphoglycolate <=> Glycolate. 2-Phosphoglycolate + H2O <=> Glycolate + Orthophosphate (R01334, EC 3.1.3.18). Catalysed by phosphoglycolate phosphatase: AES38_13905.
- Glycolate + Oxygen <=> Glyoxylate + Hydrogen peroxide (R00475, EC 1.1.3.15). Catalysed by glycolate dehydrogenase FAD-linked subunit: AES38_10090.
- Hydrogen peroxide <=> Oxygen. 2 Hydrogen peroxide <=> Oxygen + 2 H2O (R00009, EC 1.11.1.6). Catalysed by catalase: AES38_03155, AES38_12835.
- Glyoxylate + L-Glutamate <=> 2-Oxoglutarate + Glycine. Glycine + 2-Oxoglutarate <=> Glyoxylate + L-Glutamate (R00372, EC 2.6.1.-). Catalysed by 2-aminoadipate transaminase: AES38_14490.
- Glycine <=> L-Serine. 5,10-Methylenetetrahydrofolate + Glycine + H2O <=> Tetrahydrofolate + L-Serine (R00945, EC 2.1.2.1). Catalysed by glycine hydroxymethyltransferase: AES38_12170.
- Glycine <=> Ammonia. Glycine + Tetrahydrofolate + NAD+ <=> 5,10-Methylenetetrahydrofolate + Ammonia + CO2 + NADH + H+ (R01221, EC 1.4.1.27). Catalysed by glycine cleavage system P protein (glycine dehydrogenase): AES38_10725; dihydrolipoyl dehydrogenase: AES38_07910; glycine cleavage system T protein (aminomethyltransferase): AES38_10735; glycine cleavage system H protein: AES38_10730.
- 2-Methoxy-6-all-trans-polyprenyl-1,4-benzoquinol <=> 5-Methoxy-2-methyl-3-(all-trans-polyprenyl)benzene-1,4-diol. S-Adenosyl-L-methionine + 2-Methoxy-6-all-trans-polyprenyl-1,4-benzoquinol <=> S-Adenosyl-L-homocysteine + 5-Methoxy-2-methyl-3-(all-trans-polyprenyl)benzene-1,4-diol (R09737, EC 2.1.1.201). Catalysed by demethylmenaquinone methyltransferase / 2-methoxy-6-polyprenyl-1,4-benzoquinol methylase: AES38_13640.
- D-Fructose 6-phosphate <=> D-Mannose 6-phosphate. D-Mannose 6-phosphate <=> D-Fructose 6-phosphate (R00772, EC 5.3.1.8). Catalysed by mannose-6-phosphate isomerase: AES38_04690.
- D-Mannose 6-phosphate <=> D-Mannose 1-phosphate (R01818, EC 5.4.2.8). Catalysed by phosphomannomutase: AES38_04475, manB (AES38_04725).
- D-Mannose 1-phosphate <=> GDP-mannose. GTP + D-Mannose 1-phosphate <=> Diphosphate + GDP-mannose (R00885, EC 2.7.7.13). Catalysed by mannose-1-phosphate guanylyltransferase: AES38_04405.
- Uroporphyrinogen III <=> Precorrin 2. 2 S-Adenosyl-L-methionine + Uroporphyrinogen III <=> 2 S-Adenosyl-L-homocysteine + Precorrin 2 (R03194, EC 2.1.1.107). Catalysed by uroporphyrin-III C-methyltransferase: AES38_05715.
- Anthraniloyl-CoA <=> 2-Methylquinolin-4-ol. Anthraniloyl-CoA + 2 Malonyl-CoA <=> 2-Methylquinolin-4-ol + 3 CO2 + 3 CoA (R12049, EC 2.3.1.-). Catalysed by acyl carrier protein: AES38_07785.
- Indoleglycerol phosphate <=> Indole. Indoleglycerol phosphate <=> Indole + D-Glyceraldehyde 3-phosphate (R02340, EC 4.2.1.20). Catalysed by tryptophan synthase alpha chain: AES38_08535; tryptophan synthase beta chain: AES38_08540.
- L-Methionine <=> S-Adenosyl-L-methionine. Orthophosphate + Diphosphate + S-Adenosyl-L-methionine <=> ATP + L-Methionine + H2O (R00177, EC 2.5.1.6). Catalysed by S-adenosylmethionine synthetase: AES38_08610.
- Acetyl-CoA + Oxaloacetate <=> Citrate. Citrate + CoA <=> Acetyl-CoA + H2O + Oxaloacetate (R00351, EC 2.3.3.1, 2.3.3.5). Catalysed by citrate synthase: AES38_10605; 2-methylcitrate synthase: AES38_11490.
- Citrate <=> cis-Aconitate. Citrate <=> cis-Aconitate + H2O (R01325, EC 4.2.1.3). Catalysed by aconitate hydratase A / 2-methylisocitrate dehydratase: acnA (AES38_07995).
- cis-Aconitate <=> Isocitrate. Isocitrate <=> cis-Aconitate + H2O (R01900, EC 4.2.1.3). Catalysed by aconitate hydratase A / 2-methylisocitrate dehydratase: acnA.
- L-Arogenate <=> L-Phenylalanine. L-Arogenate <=> L-Phenylalanine + H2O + CO2 (R00691, EC 4.2.1.51). Catalysed by prephenate dehydratase: AES38_02030.
- L-Lysine <=> Cadaverine. L-Lysine <=> Cadaverine + CO2 (R00462, EC 4.1.1.18). Catalysed by lysine decarboxylase: AES38_10220.
- Cadaverine => N-Hydroxycadaverine. Cadaverine + FADH2 + Oxygen <=> N-Hydroxycadaverine + FAD + H2O (R13598, EC 1.14.13.-). Catalysed by putrescine/cadaverine/1,3-diaminopropane N-hydroxylase: AES38_10215.
- trans,trans-Farnesyl diphosphate <=> di-trans,poly-cis-Undecaprenyl diphosphate. trans,trans-Farnesyl diphosphate + 8 Isopentenyl diphosphate <=> di-trans,poly-cis-Undecaprenyl diphosphate + 8 Diphosphate (R06447, EC 2.5.1.31). Catalysed by undecaprenyl diphosphate synthase: AES38_07525.
- Acyl-carrier protein + Malonyl-CoA <=> Malonyl-[acyl-carrier protein]. Malonyl-CoA + Acyl-carrier protein <=> CoA + Malonyl-[acyl-carrier protein] (R01626, EC 2.3.1.39). Catalysed by [acyl-carrier-protein] S-malonyltransferase: AES38_07795.
- Acetyl-CoA <=> Malonyl-CoA. ATP + Acetyl-CoA + HCO3- <=> ADP + Orthophosphate + Malonyl-CoA (R00742, EC 6.4.1.2). Catalysed by acetyl-CoA/propionyl-CoA/long-chain acyl-CoA carboxylase, biotin carboxylase, biotin carboxyl carrier protein: AES38_04500.
- Acetate <=> Acetyl-CoA. ATP + Acetate + CoA <=> AMP + Diphosphate + Acetyl-CoA (R00235, EC 6.2.1.1). Catalysed by acetyl-CoA synthetase: AES38_04160, AES38_08665, AES38_09410.
- Propanoyl-CoA + Acetyl-CoA <=> 2-Methylacetoacetyl-CoA. Propanoyl-CoA + Acetyl-CoA <=> CoA + 2-Methylacetoacetyl-CoA (R00927, EC 2.3.1.16). Catalysed by acetyl-CoA acyltransferase: AES38_08010.
- cis-beta-D-Glucosyl-2-hydroxycinnamate <=> cis-2-Hydroxycinnamate. cis-beta-D-Glucosyl-2-hydroxycinnamate + H2O <=> cis-2-Hydroxycinnamate + D-Glucose (R04998, EC 3.2.1.21). Catalysed by beta-glucosidase: AES38_04295, AES38_04760; beta-glucosidase: AES38_03965, AES38_10965.
- Malonyl-CoA <=> Dodecanoyl-[acyl-carrier protein]. Malonyl-CoA + Acetyl-CoA <=> Dodecanoyl-[acyl-carrier protein] (R11671). Catalysed by 3-oxoacyl-[acyl-carrier protein] reductase: AES38_01715, AES38_05300, AES38_05305, AES38_08700; [acyl-carrier-protein] S-malonyltransferase: AES38_07795.
- L-Aspartate <=> Oxaloacetate. L-Aspartate + 2-Oxoglutarate <=> Oxaloacetate + L-Glutamate (R00355, EC 2.6.1.1). Catalysed by aspartate aminotransferase: AES38_13530.
